Cardiolipin Biosynthesis CL(12:0/i-18:0/19:0/21:0) (SMP0268970)

Organism: Mus musculus
Category: Metabolite Pathway / Metabolic

Summary:
Cardiolipin (CL) is an important component of the inner mitochondrial membrane where it constitutes about 20% of the total lipid composition. It is essential for the optimal function of numerous enzymes that are involved in mitochondrial energy metabolism (Wikipedia). Cardiolipin biosynthesis occurs mainly in the mitochondria, but there also exists an alternative synthesis route for CDP-diacylglycerol that takes place in the endoplasmic reticulum. This second route may supplement this pathway. All membrane-localized enzymes are coloured dark green in the image. First, dihydroxyacetone phosphate (or glycerone phosphate) from glycolysis is used by the cytosolic enzyme glycerol-3-phosphate dehydrogenase [NAD(+)] to synthesize sn-glycerol 3-phosphate. Second, the mitochondrial outer membrane enzyme glycerol-3-phosphate acyltransferase esterifies an acyl-group to the sn-1 position of sn-glycerol 3-phosphate to form 1-acyl-sn-glycerol 3-phosphate (lysophosphatidic acid or LPA). Third, the enzyme 1-acyl-sn-glycerol-3-phosphate acyltransferase converts LPA into phosphatidic acid (PA or 1,2-diacyl-sn-glycerol 3-phosphate) by esterifying an acyl-group to the sn-2 position of the glycerol backbone. PA is then transferred to the inner mitochondrial membrane to continue cardiolipin synthesis. Fourth, magnesium-dependent phosphatidate cytidylyltransferase catalyzes the conversion of PA into CDP-diacylglycerol. Fifth, CDP-diacylglycerol--glycerol-3-phosphate 3-phosphatidyltransferase synthesizes phosphatidylglycerophosphate (PGP). Sixth, phosphatidylglycerophosphatase and protein-tyrosine phosphatase dephosphorylates PGP to form phosphatidylglycerol (PG). Last, cardiolipin synthase catalyzes the synthesis of cardiolipin by transferring a phosphatidyl group from a second CDP-diacylglycerol to PG. It requires a divalent metal cation cofactor.

References:
PMID 3027100, PMID 3755721, PMID 3015943, PMID 1721057, PMID 16682971, PMID 16141072